Fatty acid elongation in Mus musculus
Subsystem of iMM1415 (ImNotaGit/MTA), a genome-scale metabolic model of Mus musculus. It holds 25 reactions and 5 genes.

reaction | equation | compartment | EC | gene rule | PMID
DESAT18_10: Fatty acyl-CoA desaturase (n-C18:2CoA -> n-C18:3CoA) | H+ + Alpha-Linolenoyl-CoA + Nicotinamide adenine dinucleotide - reduced + O2 => 2 H2O + Nicotinamide adenine dinucleotide + Stearidonyl coenzyme A | cytosol | - | Fads2 | -
FAEL184: Fatty-acyl-CoA elongation (n-C20:4CoA) | 5 H+ + Malonyl CoA C24H33N7O19P3S + 4 Nicotinamide adenine dinucleotide phosphate - reduced + O2 + Stearidonyl coenzyme A => CO2 + Coenzyme A + Eicosatetranoyl coenzyme A + 3 H2O + 4 Nicotinamide adenine dinucleotide phosphate | cytosol | - | Elovl4 | -
DESAT20_2: Fatty acyl-CoA desaturase (n-C20:4CoA -> n-C20:5CoA) | Eicosatetranoyl coenzyme A + H+ + Nicotinamide adenine dinucleotide - reduced + O2 => 2 H2O + Nicotinamide adenine dinucleotide + Timnodonyl coenzyme A | cytosol | - | Fads1 | -
FAEL205: Fatty-acyl-CoA elongation (n-C20:5CoA) | 5 H+ + Malonyl CoA C24H33N7O19P3S + 4 Nicotinamide adenine dinucleotide phosphate - reduced + O2 + Timnodonyl coenzyme A => Clupanodonyl CoA + CO2 + Coenzyme A + 3 H2O + 4 Nicotinamide adenine dinucleotide phosphate | cytosol | - | Elovl4 | -
DESAT18_9: Linoleoyl-CoA, hydrogen-donor:oxygen oxidoreductase | H+ + Linoleic coenzyme A + Nicotinamide adenine dinucleotide - reduced + O2 => 2 H2O + Gamma-linolenoyl-CoA + Nicotinamide adenine dinucleotide | cytosol | - | Fads2 | -
FAEL183: Fatty-acyl-CoA elongation (n-C18:3CoA) | 5 H+ + Gamma-linolenoyl-CoA + Malonyl CoA C24H33N7O19P3S + 4 Nicotinamide adenine dinucleotide phosphate - reduced + O2 => CO2 + Coenzyme A + Dihomo-gamma-linolenyl coenzyme A + 3 H2O + 4 Nicotinamide adenine dinucleotide phosphate | cytosol | - | Elovl4 | -
DESAT20_1: Fatty acyl-CoA desaturase (n-C20:3CoA -> n-C20:4CoA) | Dihomo-gamma-linolenyl coenzyme A + H+ + Nicotinamide adenine dinucleotide - reduced + O2 => C20:4-CoA + 2 H2O + Nicotinamide adenine dinucleotide | cytosol | - | Fads1 | -
FAEL204: Fatty-acyl-CoA elongation (n-C20:4CoA) | C20:4-CoA + 5 H+ + Malonyl CoA C24H33N7O19P3S + 4 Nicotinamide adenine dinucleotide phosphate - reduced + O2 => Adrenyl coenzyme A + CO2 + Coenzyme A + 3 H2O + 4 Nicotinamide adenine dinucleotide phosphate | cytosol | - | Elovl4 | -
DESAT22_1p: Fatty acyl-CoA desaturase (n-C22:4CoA -> n-C22:5CoA) | Adrenyl coenzyme A + H+ + Nicotinamide adenine dinucleotide - reduced + O2 => Docosa-4,7,10,13,16-pentaenoyl coenzyme A + 2 H2O + Nicotinamide adenine dinucleotide | peroxisome | - | - | -
DESAT22_2p: Fatty acyl-CoA desaturase (n-C22:5CoA -> n-C22:6CoA) | Clupanodonyl CoA + H+ + Nicotinamide adenine dinucleotide - reduced + O2 => Cervonyl coenzyme A + 2 H2O + Nicotinamide adenine dinucleotide | peroxisome | - | - | -
DESAT24_1: Fatty acyl-CoA desaturase (n-C24:5CoA -> n-C24:6CoA) | H+ + Nicotinamide adenine dinucleotide - reduced + O2 + Tetracosapentaenoyl coenzyme A, n-3 => 2 H2O + Nicotinamide adenine dinucleotide + Tetracosahexaenoyl coenzyme A | cytosol | - | Fads2 | -
FAS80COA_L: Fatty acyl CoA synthase  n C80CoA   lumped reaction | Acetyl-CoA + 9 H+ + 3 Malonyl CoA C24H33N7O19P3S + 6 Nicotinamide adenine dinucleotide phosphate - reduced => 3 CO2 + 3 Coenzyme A + 3 H2O + 6 Nicotinamide adenine dinucleotide phosphate + Octanoyl-CoA (n-C8:0CoA) | cytosol | 2.3.1.86 | Fasn | -
FAS100COA: Fatty acyl CoA synthase  n C100CoA | 3 H+ + Malonyl CoA C24H33N7O19P3S + 2 Nicotinamide adenine dinucleotide phosphate - reduced + Octanoyl-CoA (n-C8:0CoA) => CO2 + Coenzyme A + Decanoyl-CoA (n-C10:0CoA) + H2O + 2 Nicotinamide adenine dinucleotide phosphate | cytosol | 2.3.1.86 | Fasn | -
FAS120COA: Fatty acyl CoA synthase  n C120CoA | Decanoyl-CoA (n-C10:0CoA) + 3 H+ + Malonyl CoA C24H33N7O19P3S + 2 Nicotinamide adenine dinucleotide phosphate - reduced => CO2 + Coenzyme A + Dodecanoyl-CoA (n-C12:0CoA) + H2O + 2 Nicotinamide adenine dinucleotide phosphate | cytosol | 2.3.1.86 | Fasn | -
FAS140COA: Fatty acyl CoA synthase  n C140CoA | Dodecanoyl-CoA (n-C12:0CoA) + 3 H+ + Malonyl CoA C24H33N7O19P3S + 2 Nicotinamide adenine dinucleotide phosphate - reduced => CO2 + Coenzyme A + H2O + 2 Nicotinamide adenine dinucleotide phosphate + Tetradecanoyl-CoA (n-C14:0CoA) | cytosol | 2.3.1.86 | Fasn | -
FAS160COA: Fatty acyl CoA synthase  n C160CoA | 3 H+ + Malonyl CoA C24H33N7O19P3S + 2 Nicotinamide adenine dinucleotide phosphate - reduced + Tetradecanoyl-CoA (n-C14:0CoA) => CO2 + Coenzyme A + H2O + 2 Nicotinamide adenine dinucleotide phosphate + Palmitoyl-CoA (n-C16:0CoA) | cytosol | 2.3.1.86 | Fasn | -
DESAT16_2: Palmitoyl-CoA desaturase (n-C16:0CoA -> n-C16:1CoA) | H+ + Nicotinamide adenine dinucleotide - reduced + O2 + Palmitoyl-CoA (n-C16:0CoA) => 2 H2O + Hexadecenoyl-CoA (n-C16:1CoA) + Nicotinamide adenine dinucleotide | cytosol | - | Scd1 | -
FAS180COA: Fatty acyl CoA synthase  n C180CoA | 3 H+ + Malonyl CoA C24H33N7O19P3S + 2 Nicotinamide adenine dinucleotide phosphate - reduced + Palmitoyl-CoA (n-C16:0CoA) => CO2 + Coenzyme A + H2O + 2 Nicotinamide adenine dinucleotide phosphate + Stearoyl-CoA (n-C18:0CoA) | cytosol | 2.3.1.86 | Fasn | -
DESAT18_3: Stearoyl-CoA desaturase (n-C18:0CoA -> n-C18:1CoA) | H+ + Nicotinamide adenine dinucleotide - reduced + O2 + Stearoyl-CoA (n-C18:0CoA) => 2 H2O + Nicotinamide adenine dinucleotide + Octadecenoyl-CoA (n-C18:1CoA) | cytosol | - | Scd1 | -
DESAT18_6: Fatty acyl-CoA desaturase (n-C18:1CoA -> n-C18:2CoA) | H+ + Nicotinamide adenine dinucleotide - reduced + O2 + Octadecenoyl-CoA (n-C18:1CoA) => 2 H2O + Linoelaidyl coenzyme A + Nicotinamide adenine dinucleotide | cytosol | - | Fads2 | -
DESAT18_4: Stearoyl-CoA desaturase (n-C18:0CoA -> n-C18:1CoA) | H+ + Nicotinamide adenine dinucleotide - reduced + O2 + Stearoyl-CoA (n-C18:0CoA) => 2 H2O + Nicotinamide adenine dinucleotide + Vaccenyl coenzyme A | cytosol | - | Scd1 | -
DESAT18_7: Fatty acyl-CoA desaturase (n-C18:1CoA -> n-C18:2CoA) | H+ + Nicotinamide adenine dinucleotide - reduced + O2 + Vaccenyl coenzyme A => 2 H2O + Linoelaidyl coenzyme A + Nicotinamide adenine dinucleotide | cytosol | - | Fads2 | -
DESAT18_5: Stearoyl-CoA desaturase (n-C18:0CoA -> n-C18:1CoA) | H+ + Nicotinamide adenine dinucleotide - reduced + O2 + Stearoyl-CoA (n-C18:0CoA) => 2 H2O + Nicotinamide adenine dinucleotide + Trans-Octadec-2-enoyl-CoA | cytosol | - | Scd1 | -
DESAT18_8: Fatty acyl-CoA desaturase (n-C18:1CoA -> n-C18:2CoA) | H+ + Nicotinamide adenine dinucleotide - reduced + O2 + Trans-Octadec-2-enoyl-CoA => 2 H2O + Linoelaidyl coenzyme A + Nicotinamide adenine dinucleotide | cytosol | - | Fads2 | -
KAS8: B-ketoacyl synthetase (palmitate, n-C16:0) | Acetyl-CoA + 20 H+ + 7 Malonyl CoA C24H33N7O19P3S + 14 Nicotinamide adenine dinucleotide phosphate - reduced => 7 CO2 + 8 Coenzyme A + 6 H2O + Hexadecanoate (n-C16:0) + 14 Nicotinamide adenine dinucleotide phosphate | cytosol | 2.3.1.41, 2.3.1.85 | Fasn | -